Aminobenzoate degradation in Lactiplantibacillus plantarum
Subsystem of Lactobacillus plantarum strain RI-515 (Tjmoutinho/Lactobacillus), a genome-scale metabolic model of Lactiplantibacillus plantarum. It holds 3 reactions and 2 genes.
The model file names no subsystems; reactions are grouped by the subsystem or pathway that their identifiers have in BiGG, VMH, KEGG or MetaCyc, so a group may be only a fragment of its pathway.

1. Acylamide aminohydrolase (rxn03869_c), EC 3.5.1.4
   H2O + Benzamide -> NH3 + Benzoate  (cytosol)
   Genes: 1590_._376_._peg_._1650

2. rxn03721 (rxn03721_c), EC 3.1.8.1
   H2O + DNTP <-> H+ + PNP + DETP  (cytosol)
   Genes: 1590_._376_._peg_._819

3. rxn03837 (rxn03837_c), EC 3.1.8.1
   H2O + Paraoxon <-> H+ + PNP + Diethylphosphoric acid  (cytosol)
   Genes: 1590_._376_._peg_._819

Genes: 1590_._376_._peg_._1650, 1590_._376_._peg_._819